Transport, Inner Membrane in an organism or community that the file does not name (part 2 of 2)
Subsystem of E. coli iJR904 (bioasp/meneco-pp), a genome-scale metabolic model of an organism or community that the file does not name. It holds 277 reactions.
The model file names no subsystems; reactions are grouped by the subsystem or pathway that their identifiers have in BiGG, VMH, KEGG or MetaCyc, so a group may be only a fragment of its pathway.

reaction | equation | compartment | EC | gene rule | PMID
HPPPNt2rpp: 3-(3-hydroxyphenyl)propionate transport via proton symport, reversible (periplasm) | 3-(3-hydroxy-phenyl)propionate [periplasm] + H+ [periplasm] <-> H+ [cytosol] + 3-(3-hydroxy-phenyl)propionate [cytosol] | several | - | - | -
HYXNtpp: Hypoxanthine transport (periplasm) | Hypoxanthine [periplasm] <-> Hypoxanthine [cytosol] | several | - | - | -
IDONt2rpp: L-idonate transport via proton symport, reversible (periplasm) | H+ [periplasm] + idon-L [periplasm] <-> idon-L [cytosol] + H+ [cytosol] | several | 3.6.3 | - | -
ILEabcpp: L-isoleucine transport via ABC system (periplasm) | ATP C10H12N5O13P3 [cytosol] + H2O [cytosol] + ile-L [periplasm] -> ADP C10H12N5O10P2 [cytosol] + H+ [cytosol] + Phosphate [cytosol] + ile-L [cytosol] | several | - | - | -
ILEt2rpp: L-isoleucine reversible transport via proton symport (periplasm) | H+ [periplasm] + ile-L [periplasm] <-> H+ [cytosol] + ile-L [cytosol] | several | - | - | -
INOSTt4pp: Na+/myo-inositol symporter (periplasm) | Myo-Inositol [periplasm] + Sodium [periplasm] -> Sodium [cytosol] + Myo-Inositol [cytosol] | several | - | - | -
K2L4Aabcpp: KDO(2)-lipid IV A transport via ABC system (periplasm) | ATP C10H12N5O13P3 [cytosol] + H2O [cytosol] + KDO(2)-lipid IV(A) [cytosol] -> ADP C10H12N5O10P2 [cytosol] + H+ [cytosol] + Phosphate [cytosol] + KDO(2)-lipid IV(A) [periplasm] | several | - | - | -
LEUabcpp: L-leucine transport via ABC system (periplasm) | ATP C10H12N5O13P3 [cytosol] + H2O [cytosol] + leu-L [periplasm] -> leu-L [cytosol] + ADP C10H12N5O10P2 [cytosol] + H+ [cytosol] + Phosphate [cytosol] | several | - | - | -
LEUt2rpp: L-leucine reversible transport via proton symport (periplasm) | H+ [periplasm] + leu-L [periplasm] <-> leu-L [cytosol] + H+ [cytosol] | several | - | - | -
L_LACt2rpp: L-lactate reversible transport via proton symport (periplasm) | H+ [periplasm] + lac-L [periplasm] <-> H+ [cytosol] + lac-L [cytosol] | several | - | - | -
MALDt2_2pp: D-Malate transport via proton symport (2 H) (periplasm) | 2 H+ [periplasm] + mal-D [periplasm] -> 2 H+ [cytosol] + mal-D [cytosol] | several | - | - | -
MALTHXabcpp: Maltohexaose transport via ABC system (periplasm) | ATP C10H12N5O13P3 [cytosol] + H2O [cytosol] + Maltohexaose [periplasm] -> Maltohexaose [cytosol] + ADP C10H12N5O10P2 [cytosol] + H+ [cytosol] + Phosphate [cytosol] | several | - | - | -
MALTPTabcpp: Maltopentaose transport via ABC system (periplasm) | ATP C10H12N5O13P3 [cytosol] + H2O [cytosol] + Maltopentaose [periplasm] -> ADP C10H12N5O10P2 [cytosol] + H+ [cytosol] + Phosphate [cytosol] + Maltopentaose [cytosol] | several | - | - | -
MALTTRabcpp: Maltotriose transport via ABC system (periplasm) | ATP C10H12N5O13P3 [cytosol] + H2O [cytosol] + Maltotriose C18H32O16 [periplasm] -> ADP C10H12N5O10P2 [cytosol] + Maltotriose C18H32O16 [cytosol] + H+ [cytosol] + Phosphate [cytosol] | several | 3.6.3 | - | -
MALTTTRabcpp: Maltotetraose transport via ABC system (periplasm) | ATP C10H12N5O13P3 [cytosol] + H2O [cytosol] + Maltotetraose [periplasm] -> ADP C10H12N5O10P2 [cytosol] + H+ [cytosol] + Maltotetraose [cytosol] + Phosphate [cytosol] | several | 3.6.3 | - | -
MALTabcpp: Maltose transport via ABC system (periplasm) | ATP C10H12N5O13P3 [cytosol] + H2O [cytosol] + Maltose C12H22O11 [periplasm] -> ADP C10H12N5O10P2 [cytosol] + H+ [cytosol] + Phosphate [cytosol] + Maltose C12H22O11 [cytosol] | several | 3.6.3.19 | - | -
MALTptspp: Maltose transport via PEP:Pyr PTS (periplasm) | Maltose C12H22O11 [periplasm] + Phosphoenolpyruvate [cytosol] -> Pyruvate [cytosol] + Maltose 6'-phosphate [cytosol] | several | - | - | -
MALt2_2pp: Malate transport via proton symport (2 H) (periplasm) | 2 H+ [periplasm] + mal-L [periplasm] -> 2 H+ [cytosol] + mal-L [cytosol] | several | - | - | -
MALt2_3pp: Malate transport via proton symport (3 H) (periplasm) | 3 H+ [periplasm] + mal-L [periplasm] -> 3 H+ [cytosol] + mal-L [cytosol] | several | - | - | -
MANGLYCptspp: 2-O-alpha-mannosyl-D-glycerate transport via PEP:Pyr PTS (periplasm) | 2(alpha-D-Mannosyl)-D-glycerate [periplasm] + Phosphoenolpyruvate [cytosol] -> Pyruvate [cytosol] + 2(alpha-D-Mannosyl-6-phosphate)-D-glycerate [cytosol] | several | - | - | -
MANptspp: D-mannose transport via PEP:Pyr PTS (periplasm) | D-Mannose [periplasm] + Phosphoenolpyruvate [cytosol] -> Pyruvate [cytosol] + D-Mannose 6-phosphate [cytosol] | several | - | - | -
METDabcpp: D-methionine transport via ABC system (periplasm) | ATP C10H12N5O13P3 [cytosol] + H2O [cytosol] + met-D [periplasm] -> ADP C10H12N5O10P2 [cytosol] + H+ [cytosol] + Phosphate [cytosol] + met-D [cytosol] | several | - | - | -
METSOX1abcpp: L-methionine S-oxide transport via ABC system (periplasm) | ATP C10H12N5O13P3 [cytosol] + H2O [cytosol] + metsox-S-L [periplasm] -> ADP C10H12N5O10P2 [cytosol] + H+ [cytosol] + metsox-S-L [cytosol] + Phosphate [cytosol] | several | - | - | -
METSOX2abcpp: L-methionine R-oxide transport via ABC system (periplasm) | ATP C10H12N5O13P3 [cytosol] + H2O [cytosol] + metsox-R-L [periplasm] -> metsox-R-L [cytosol] + ADP C10H12N5O10P2 [cytosol] + H+ [cytosol] + Phosphate [cytosol] | several | - | - | -
METabcpp: L-methionine transport via ABC system (periplasm) | ATP C10H12N5O13P3 [cytosol] + H2O [cytosol] + met-L [periplasm] -> ADP C10H12N5O10P2 [cytosol] + H+ [cytosol] + Phosphate [cytosol] + met-L [cytosol] | several | - | - | -
MMETt2pp: S-methylmethionine permease (periplasm) | H+ [periplasm] + S-Methyl-L-methionine [periplasm] -> H+ [cytosol] + S-Methyl-L-methionine [cytosol] | several | - | - | -
MNLptspp: Mannitol transport via PEP:Pyr PTS (periplasm) | D-Mannitol [periplasm] + Phosphoenolpyruvate [cytosol] -> Pyruvate [cytosol] + D-Mannitol 1-phosphate [cytosol] | several | - | - | -
MNt2pp: Manganese (Mn+2) transport in via proton symport (periplasm) | H+ [periplasm] + Manganese [periplasm] -> H+ [cytosol] + Manganese [cytosol] | several | - | - | -
MSO3abcpp: Methanesulfonate transport via ABC system (periplasm) | ATP C10H12N5O13P3 [cytosol] + H2O [cytosol] + Methanesulfonate [periplasm] -> Methanesulfonate [cytosol] + ADP C10H12N5O10P2 [cytosol] + H+ [cytosol] + Phosphate [cytosol] | several | - | - | -
NACtpp: Nicotinic acid uptake (periplasm) | Nicotinate [periplasm] -> Nicotinate [cytosol] | several | - | - | -
NMNPtpp: NMN permease (periplasm) | NMN C11H14N2O8P [periplasm] -> NMN C11H14N2O8P [cytosol] | several | - | - | -
NMNt7pp: NMN transport via NMN glycohydrolase (periplasm) | H2O [cytosol] + NMN C11H14N2O8P [periplasm] -> H+ [cytosol] + Alpha-D-Ribose 5-phosphate [cytosol] + Nicotinamide [cytosol] | several | 3.2.2.14 | - | -
OROTt2_2pp: Orotate transport via proton symport (2 H) (periplasm) | 2 H+ [periplasm] + Orotate C5H3N2O4 [periplasm] -> 2 H+ [cytosol] + Orotate C5H3N2O4 [cytosol] | several | - | - | -
PA120abcpp: Phosphatidate transport via ABC system (n-C12:0, periplasm) | ATP C10H12N5O13P3 [cytosol] + H2O [cytosol] + 1,2-didodecanoyl-sn-glycerol 3-phosphate [cytosol] -> ADP C10H12N5O10P2 [cytosol] + H+ [cytosol] + 1,2-didodecanoyl-sn-glycerol 3-phosphate [periplasm] + Phosphate [cytosol] | several | - | - | -
PA140abcpp: Phosphatidate transport via ABC system (n-C14:0, periplasm) | ATP C10H12N5O13P3 [cytosol] + H2O [cytosol] + 1,2-ditetradecanoyl-sn-glycerol 3-phosphate [cytosol] -> 1,2-ditetradecanoyl-sn-glycerol 3-phosphate [periplasm] + ADP C10H12N5O10P2 [cytosol] + H+ [cytosol] + Phosphate [cytosol] | several | - | - | -
PA141abcpp: Phosphatidate transport via ABC system (n-C14:1, periplasm) | ATP C10H12N5O13P3 [cytosol] + H2O [cytosol] + 1,2-ditetradec-7-enoyl-sn-glycerol 3-phosphate [cytosol] -> ADP C10H12N5O10P2 [cytosol] + H+ [cytosol] + 1,2-ditetradec-7-enoyl-sn-glycerol 3-phosphate [periplasm] + Phosphate [cytosol] | several | - | - | -
PA160abcpp: Phosphatidate transport via ABC system (n-C16:0, periplasm) | ATP C10H12N5O13P3 [cytosol] + H2O [cytosol] + 1,2-dihexadecanoyl-sn-glycerol 3-phosphate [cytosol] -> ADP C10H12N5O10P2 [cytosol] + H+ [cytosol] + Phosphate [cytosol] + 1,2-dihexadecanoyl-sn-glycerol 3-phosphate [periplasm] | several | - | - | -
PA161abcpp: Phosphatidate transport via ABC system (n-C16:1, periplasm) | ATP C10H12N5O13P3 [cytosol] + H2O [cytosol] + 1,2-dihexadec-9-enoyl-sn-glycerol 3-phosphate [cytosol] -> ADP C10H12N5O10P2 [cytosol] + 1,2-dihexadec-9-enoyl-sn-glycerol 3-phosphate [periplasm] + H+ [cytosol] + Phosphate [cytosol] | several | - | - | -
PA180abcpp: Phosphatidate transport via ABC system (n-C18:0, periplasm) | ATP C10H12N5O13P3 [cytosol] + H2O [cytosol] + 1,2-dioctadecanoyl-sn-glycerol 3-phosphate [cytosol] -> ADP C10H12N5O10P2 [cytosol] + H+ [cytosol] + 1,2-dioctadecanoyl-sn-glycerol 3-phosphate [periplasm] + Phosphate [cytosol] | several | - | - | -
PA181abcpp: Phosphatidate transport via ABC system (n-C18:1, periplasm) | ATP C10H12N5O13P3 [cytosol] + H2O [cytosol] + 1,2-dioctadec-11-enoyl-sn-glycerol 3-phosphate [cytosol] -> ADP C10H12N5O10P2 [cytosol] + H+ [cytosol] + 1,2-dioctadec-11-enoyl-sn-glycerol 3-phosphate [periplasm] + Phosphate [cytosol] | several | - | - | -
PACALDt2rpp: Phenylacetaldehyde reversible transport via proton symport (periplasm) | H+ [periplasm] + Phenylacetaldehyde [periplasm] <-> H+ [cytosol] + Phenylacetaldehyde [cytosol] | several | - | - | -
PE120abcpp: Phosphatidylethanolamine transport via ABC system (n-C12:0, periplasm) | ATP C10H12N5O13P3 [cytosol] + H2O [cytosol] + Phosphatidylethanolamine (didodecanoyl, n-C12:0) [cytosol] -> ADP C10H12N5O10P2 [cytosol] + H+ [cytosol] + Phosphate [cytosol] + Phosphatidylethanolamine (didodecanoyl, n-C12:0) [periplasm] | several | - | - | -
PE140abcpp: Phosphatidylethanolamine transport via ABC system (n-C14:0, periplasm) | ATP C10H12N5O13P3 [cytosol] + H2O [cytosol] + Phosphatidylethanolamine (ditetradecanoyl, n-C14:0) [cytosol] -> ADP C10H12N5O10P2 [cytosol] + H+ [cytosol] + Phosphatidylethanolamine (ditetradecanoyl, n-C14:0) [periplasm] + Phosphate [cytosol] | several | - | - | -
PE141abcpp: Phosphatidylethanolamine transport via ABC system (n-C14:1, periplasm) | ATP C10H12N5O13P3 [cytosol] + H2O [cytosol] + Phosphatidylethanolamine (ditetradec-7-enoyl, n-C14:1) [cytosol] -> ADP C10H12N5O10P2 [cytosol] + H+ [cytosol] + Phosphate [cytosol] + Phosphatidylethanolamine (ditetradec-7-enoyl, n-C14:1) [periplasm] | several | - | - | -
PE160abcpp: Phosphatidylethanolamine transport via ABC system (n-C16:0, periplasm) | ATP C10H12N5O13P3 [cytosol] + H2O [cytosol] + Phosphatidylethanolamine (dihexadecanoyl, n-C16:0) [cytosol] -> ADP C10H12N5O10P2 [cytosol] + H+ [cytosol] + Phosphate [cytosol] + Phosphatidylethanolamine (dihexadecanoyl, n-C16:0) [periplasm] | several | - | - | -
PE161abcpp: Phosphatidylethanolamine transport via ABC system (n-C16:1, periplasm) | ATP C10H12N5O13P3 [cytosol] + H2O [cytosol] + Phosphatidylethanolamine (dihexadec-9enoyl, n-C16:1) [cytosol] -> ADP C10H12N5O10P2 [cytosol] + H+ [cytosol] + Phosphate [cytosol] + Phosphatidylethanolamine (dihexadec-9enoyl, n-C16:1) [periplasm] | several | - | - | -
PE180abcpp: Phosphatidylethanolamine transport via ABC system (n-C18:0, periplasm) | ATP C10H12N5O13P3 [cytosol] + H2O [cytosol] + Phosphatidylethanolamine (dioctadecanoyl, n-C18:0) [cytosol] -> Phosphatidylethanolamine (dioctadecanoyl, n-C18:0) [periplasm] + ADP C10H12N5O10P2 [cytosol] + H+ [cytosol] + Phosphate [cytosol] | several | - | - | -
PE181abcpp: Phosphatidylethanolamine transport via ABC system (n-C18:1, periplasm) | ATP C10H12N5O13P3 [cytosol] + H2O [cytosol] + Phosphatidylethanolamine (dioctadec-11-enoyl, n-C18:1) [cytosol] -> ADP C10H12N5O10P2 [cytosol] + H+ [cytosol] + Phosphatidylethanolamine (dioctadec-11-enoyl, n-C18:1) [periplasm] + Phosphate [cytosol] | several | - | - | -
PG120abcpp: Phosphatidylglycerol transport via ABC system (n-C12:0, periplasm) | ATP C10H12N5O13P3 [cytosol] + H2O [cytosol] + Phosphatidylglycerol (didodecanoyl, n-C12:0) [cytosol] -> ADP C10H12N5O10P2 [cytosol] + H+ [cytosol] + Phosphatidylglycerol (didodecanoyl, n-C12:0) [periplasm] + Phosphate [cytosol] | several | - | - | -
PG140abcpp: Phosphatidylglycerol transport via ABC system (n-C14:0, periplasm) | ATP C10H12N5O13P3 [cytosol] + H2O [cytosol] + Phosphatidylglycerol (ditetradecanoyl, n-C14:0) [cytosol] -> Phosphatidylglycerol (ditetradecanoyl, n-C14:0) [periplasm] + ADP C10H12N5O10P2 [cytosol] + H+ [cytosol] + Phosphate [cytosol] | several | - | - | -
PG141abcpp: Phosphatidylglycerol transport via ABC system (n-C14:1, periplasm) | ATP C10H12N5O13P3 [cytosol] + H2O [cytosol] + Phosphatidylglycerol (ditetradec-7-enoyl, n-C14:1) [cytosol] -> ADP C10H12N5O10P2 [cytosol] + Phosphatidylglycerol (ditetradec-7-enoyl, n-C14:1) [periplasm] + H+ [cytosol] + Phosphate [cytosol] | several | - | - | -
PG160abcpp: Phosphatidylglycerol transport via ABC system (n-C16:0, periplasm) | ATP C10H12N5O13P3 [cytosol] + H2O [cytosol] + Phosphatidylglycerol (dihexadecanoyl, n-C16:0) [cytosol] -> ADP C10H12N5O10P2 [cytosol] + H+ [cytosol] + Phosphate [cytosol] + Phosphatidylglycerol (dihexadecanoyl, n-C16:0) [periplasm] | several | - | - | -
PG161abcpp: Phosphatidylglycerol transport via ABC system (n-C16:1, periplasm) | ATP C10H12N5O13P3 [cytosol] + H2O [cytosol] + Phosphatidylglycerol (dihexadec-9-enoyl, n-C16:1) [cytosol] -> Phosphatidylglycerol (dihexadec-9-enoyl, n-C16:1) [periplasm] + ADP C10H12N5O10P2 [cytosol] + H+ [cytosol] + Phosphate [cytosol] | several | - | - | -
PG181abcpp: Phosphatidylglycerol transport via ABC system (n-C18:1, periplasm) | ATP C10H12N5O13P3 [cytosol] + H2O [cytosol] + Phosphatidylglycerol (dioctadec-11-enoyl, n-C18:1) [cytosol] -> ADP C10H12N5O10P2 [cytosol] + Phosphatidylglycerol (dioctadec-11-enoyl, n-C18:1) [periplasm] + H+ [cytosol] + Phosphate [cytosol] | several | - | - | -
PGP120abcpp: Phosphatidylglycerophosphate transport via ABC system (n-C12:0, periplasm) | ATP C10H12N5O13P3 [cytosol] + H2O [cytosol] + Phosphatidylglycerophosphate (didodecanoyl, n-C12:0) [cytosol] -> Phosphatidylglycerophosphate (didodecanoyl, n-C12:0) [periplasm] + ADP C10H12N5O10P2 [cytosol] + H+ [cytosol] + Phosphate [cytosol] | several | - | - | -
PGP140abcpp: Phosphatidylglycerophosphate transport via ABC system (n-C14:0, periplasm) | ATP C10H12N5O13P3 [cytosol] + H2O [cytosol] + Phosphatidylglycerophosphate (ditetradecanoyl, n-C14:0) [cytosol] -> ADP C10H12N5O10P2 [cytosol] + H+ [cytosol] + Phosphatidylglycerophosphate (ditetradecanoyl, n-C14:0) [periplasm] + Phosphate [cytosol] | several | - | - | -
PGP160abcpp: Phosphatidylglycerophosphate transport via ABC system (n-C16:0, periplasm) | ATP C10H12N5O13P3 [cytosol] + H2O [cytosol] + Phosphatidylglycerophosphate (dihexadecanoyl, n-C16:0) [cytosol] -> ADP C10H12N5O10P2 [cytosol] + Phosphatidylglycerophosphate (dihexadecanoyl, n-C16:0) [periplasm] + H+ [cytosol] + Phosphate [cytosol] | several | - | - | -
PGP161abcpp: Phosphatidylglycerophosphate transport via ABC system (n-C16:1, periplasm) | ATP C10H12N5O13P3 [cytosol] + H2O [cytosol] + Phosphatidylglycerophosphate (dihexadec-9-enoyl, n-C16:1) [cytosol] -> ADP C10H12N5O10P2 [cytosol] + H+ [cytosol] + Phosphatidylglycerophosphate (dihexadec-9-enoyl, n-C16:1) [periplasm] + Phosphate [cytosol] | several | - | - | -
PGP180abcpp: Phosphatidylglycerophosphate transport via ABC system (n-C18:0, periplasm) | ATP C10H12N5O13P3 [cytosol] + H2O [cytosol] + Phosphatidylglycerophosphate (dioctadecanoyl, n-C18:0) [cytosol] -> ADP C10H12N5O10P2 [cytosol] + Phosphatidylglycerophosphate (dioctadecanoyl, n-C18:0) [periplasm] + H+ [cytosol] + Phosphate [cytosol] | several | - | - | -
PGP181abcpp: Phosphatidylglycerophosphate transport via ABC system (n-C18:1, periplasm) | ATP C10H12N5O13P3 [cytosol] + H2O [cytosol] + Phosphatidylglycerophosphate (dioctadec-11-enoyl, n-C18:1) [cytosol] -> ADP C10H12N5O10P2 [cytosol] + H+ [cytosol] + Phosphatidylglycerophosphate (dioctadec-11-enoyl, n-C18:1) [periplasm] + Phosphate [cytosol] | several | - | - | -
PHEMEabcpp: Protoheme transport via ABC system (periplasm) | ATP C10H12N5O13P3 [cytosol] + H2O [cytosol] + Protoheme C34H30FeN4O4 [cytosol] -> ADP C10H12N5O10P2 [cytosol] + H+ [cytosol] + Protoheme C34H30FeN4O4 [periplasm] + Phosphate [cytosol] | several | 3.6.3.41 | - | -
PHEt2rpp: L-phenylalanine reversible transport via proton symport (periplasm) | H+ [periplasm] + phe-L [periplasm] <-> H+ [cytosol] + phe-L [cytosol] | several | - | - | -
PNTOt4pp: Pantothenate sodium symporter (periplasm) | Sodium [periplasm] + (R)-Pantothenate [periplasm] -> Sodium [cytosol] + (R)-Pantothenate [cytosol] | several | - | - | -
PPALtpp: Propanal transport via channel (periplasm) | Propanal [cytosol] <-> Propanal [periplasm] | several | - | - | -
PPAt4pp: Na+/Propionate symporter (periplasm) | Sodium [periplasm] + Propionate (n-C3:0) [periplasm] -> Sodium [cytosol] + Propionate (n-C3:0) [cytosol] | several | - | - | -
PPPNt2rpp: 3-phenylpropionate transport via proton symport, reversible (periplasm) | H+ [periplasm] + Phenylpropanoate [periplasm] <-> H+ [cytosol] + Phenylpropanoate [cytosol] | several | - | - | -
PROGLYabcpp: L-Prolinylglycine (Pro-Gly) transport via ABC system (periplasm) | ATP C10H12N5O13P3 [cytosol] + H2O [cytosol] + L-Prolinylglycine [periplasm] -> ADP C10H12N5O10P2 [cytosol] + H+ [cytosol] + Phosphate [cytosol] + L-Prolinylglycine [cytosol] | several | - | - | -
PROabcpp: L-proline transport via ABC system (periplasm) | ATP C10H12N5O13P3 [cytosol] + H2O [cytosol] + pro-L [periplasm] -> ADP C10H12N5O10P2 [cytosol] + pro-L [cytosol] + H+ [cytosol] + Phosphate [cytosol] | several | - | - | -
PROt2rpp: L-proline reversible transport via proton symport (periplasm) | H+ [periplasm] + pro-L [periplasm] <-> pro-L [cytosol] + H+ [cytosol] | several | - | - | -
PROt4pp: Na+/Proline-L symporter (periplasm) | Sodium [periplasm] + pro-L [periplasm] -> pro-L [cytosol] + Sodium [cytosol] | several | - | - | -
PSCLYSt2pp: Psicoselysine transport via proton symport (periplasm) | H+ [periplasm] + Psicoselysine [periplasm] -> Psicoselysine [cytosol] + H+ [cytosol] | several | - | - | -
PTRCabcpp: Putrescine transport via ABC system (periplasm) | ATP C10H12N5O13P3 [cytosol] + H2O [cytosol] + Putrescine [periplasm] -> Putrescine [cytosol] + ADP C10H12N5O10P2 [cytosol] + H+ [cytosol] + Phosphate [cytosol] | several | 3.6.3.31 | - | -
PTRCt2pp: Putrescine transport in via proton symport | H+ [periplasm] + Putrescine [periplasm] -> Putrescine [cytosol] + H+ [cytosol] | several | - | - | -
RIBabcpp: D-ribose transport via ABC system (periplasm) | ATP C10H12N5O13P3 [cytosol] + H2O [cytosol] + rib-D [periplasm] -> ADP C10H12N5O10P2 [cytosol] + H+ [cytosol] + rib-D [cytosol] + Phosphate [cytosol] | several | 3.6.3.17 | - | -
RMNtpp: L-rhamnose transport via proton symport (periplasm) | H+ [periplasm] + L-Rhamnose [periplasm] -> H+ [cytosol] + L-Rhamnose [cytosol] | several | - | - | -
SBTptspp: D-sorbitol transport via PEP:Pyr PTS (periplasm) | Phosphoenolpyruvate [cytosol] + sbt-D [periplasm] -> D-Sorbitol 6-phosphate [cytosol] + Pyruvate [cytosol] | several | - | - | -
SERt2rpp: L-serine reversible transport via proton symport (periplasm) | H+ [periplasm] + ser-L [periplasm] <-> H+ [cytosol] + ser-L [cytosol] | several | - | - | -
SERt4pp: L-serine via sodium symport (periplasm) | Sodium [periplasm] + ser-L [periplasm] -> Sodium [cytosol] + ser-L [cytosol] | several | - | - | -
SPMDabcpp: Spermidine transport via ABC system (periplasm) | ATP C10H12N5O13P3 [cytosol] + H2O [cytosol] + Spermidine [periplasm] -> ADP C10H12N5O10P2 [cytosol] + H+ [cytosol] + Spermidine [cytosol] + Phosphate [cytosol] | several | 3.6.3.31 | - | -
SUCptspp: Sucrose transport via PEP:Pyr  (periplasm) | Phosphoenolpyruvate [cytosol] + Sucrose C12H22O11 [periplasm] -> Pyruvate [cytosol] + Sucrose 6-phosphate [cytosol] | several | - | - | -
SULFACabcpp: Sulfoacetate transport via ABC system (periplasm) | ATP C10H12N5O13P3 [cytosol] + H2O [cytosol] + Sulfoacetate [periplasm] -> ADP C10H12N5O10P2 [cytosol] + H+ [cytosol] + Phosphate [cytosol] + Sulfoacetate [cytosol] | several | - | - | -
TAURabcpp: Taurine transport via ABC system (periplasm) | ATP C10H12N5O13P3 [cytosol] + H2O [cytosol] + Taurine C2H7NO3S [periplasm] -> ADP C10H12N5O10P2 [cytosol] + H+ [cytosol] + Taurine C2H7NO3S [cytosol] + Phosphate [cytosol] | several | 3.6.3.36 | - | -
TDSR1: Thiol:disulfide reductase (DsbC) | Protein disulfide isomerase II (oxidized) [periplasm] + Fused thiol:disulfide interchange protein (reduced) [cytosol] -> Fused thiol:disulfide interchange protein (oxidized) [cytosol] + Protein disulfide isomerase II (reduced) [periplasm] | several | - | - | -
TDSR2: Thiol:disulfide reductase (DsbG) | Fused thiol:disulfide interchange protein (reduced) [cytosol] + Periplasmic disulfide isomerase/thiol-disulphide oxidase (oxidized) [periplasm] -> Fused thiol:disulfide interchange protein (oxidized) [cytosol] + Periplasmic disulfide isomerase/thiol-disulphide oxidase (reduced) [periplasm] | several | - | - | -
THMDt2pp: Thymidine transport in via proton symport (periplasm) | H+ [periplasm] + Thymidine C10H14N2O5 [periplasm] -> Thymidine C10H14N2O5 [cytosol] + H+ [cytosol] | several | - | - | -
THMabcpp: Thiamine transport via ABC system (periplasm) | ATP C10H12N5O13P3 [cytosol] + H2O [cytosol] + Thiamin [periplasm] -> ADP C10H12N5O10P2 [cytosol] + H+ [cytosol] + Thiamin [cytosol] + Phosphate [cytosol] | several | - | - | -
THYMt3pp: Thymine transport out via proton antiport (periplasm) | H+ [periplasm] + Thymine C5H6N2O2 [cytosol] -> Thymine C5H6N2O2 [periplasm] + H+ [cytosol] | several | - | - | -
TREptspp: Trehalose transport via PEP:Pyr PTS (periplasm) | Phosphoenolpyruvate [cytosol] + Trehalose [periplasm] -> Alpha,alpha'-Trehalose 6-phosphate [cytosol] + Pyruvate [cytosol] | several | 2.7.1.69 | - | -
TRPt2rpp: L-tryptophan reversible transport via proton symport (periplasm) | H+ [periplasm] + trp-L [periplasm] <-> trp-L [cytosol] + H+ [cytosol] | several | - | - | -
TYRt2rpp: L-tyrosine reversible transport via proton symport (periplasm) | H+ [periplasm] + tyr-L [periplasm] <-> tyr-L [cytosol] + H+ [cytosol] | several | - | - | -
URAt2pp: Uracil transport in via proton symport (periplasm) | H+ [periplasm] + Uracil [periplasm] -> H+ [cytosol] + Uracil [cytosol] | several | - | - | -
UREAtpp: Urea transport via facilitate diffusion (periplasm) | Urea CH4N2O [periplasm] <-> Urea CH4N2O [cytosol] | several | - | - | -
URIt2pp: Uridine transport in via proton symport (periplasm) | H+ [periplasm] + Uridine [periplasm] -> H+ [cytosol] + Uridine [cytosol] | several | - | - | -
VALabcpp: L-valine transport via ABC system (periplasm) | ATP C10H12N5O13P3 [cytosol] + H2O [cytosol] + val-L [periplasm] -> ADP C10H12N5O10P2 [cytosol] + H+ [cytosol] + val-L [cytosol] + Phosphate [cytosol] | several | - | - | -
VALt2rpp: L-valine reversible transport via proton symport (periplasm) | H+ [periplasm] + val-L [periplasm] <-> H+ [cytosol] + val-L [cytosol] | several | - | - | -
XANt2pp: Xanthine transport in via proton symport (periplasm) | H+ [periplasm] + Xanthine [periplasm] -> H+ [cytosol] + Xanthine [cytosol] | several | - | - | -
XANtpp: Xanthine reversible transport (periplasm) | Xanthine [periplasm] <-> Xanthine [cytosol] | several | - | - | -
XTSNt2rpp: Xanthosine transport via proton symport (periplasm) | H+ [periplasm] + Xanthosine [periplasm] <-> H+ [cytosol] + Xanthosine [cytosol] | several | - | - | -
XYLUt2pp: L-xylulose transport in via proton symport (periplasm) | H+ [periplasm] + xylu-L [periplasm] -> H+ [cytosol] + xylu-L [cytosol] | several | - | - | -
XYLabcpp: D-xylose transport via ABC system (periplasm) | ATP C10H12N5O13P3 [cytosol] + H2O [cytosol] + xyl-D [periplasm] -> ADP C10H12N5O10P2 [cytosol] + H+ [cytosol] + xyl-D [cytosol] + Phosphate [cytosol] | several | - | - | -
XYLt2pp: D-xylose transport in via proton symport (periplasm) | H+ [periplasm] + xyl-D [periplasm] -> H+ [cytosol] + xyl-D [cytosol] | several | - | - | -
ARBabcpp: L-arabinose transport via ABC system (periplasm) | arab-L [periplasm] + ATP C10H12N5O13P3 [cytosol] + H2O [cytosol] -> ADP C10H12N5O10P2 [cytosol] + H+ [cytosol] + Phosphate [cytosol] + arab-L [cytosol] | several | 3.6.3.17 | - | -
ARBt2rpp: L-arabinose transport via proton symport (periplasm) | arab-L [periplasm] + H+ [periplasm] <-> H+ [cytosol] + arab-L [cytosol] | several | - | - | -
ARBt3ipp: L-arabinose transport via proton antiport (periplasm) | arab-L [cytosol] + H+ [periplasm] -> arab-L [periplasm] + H+ [cytosol] | several | - | - | -
ARGAGMt7pp: Arginine/agmatine antiport (periplasm) | Agmatine [cytosol] + arg-L [periplasm] <-> arg-L [cytosol] + Agmatine [periplasm] | several | - | - | -
ARGORNt7pp: Arginine/ornithine antiporter (periplasm) | arg-L [periplasm] + Ornithine [cytosol] <-> Ornithine [periplasm] + arg-L [cytosol] | several | - | - | -
ARGt3pp: L-arginine transport out via proton antiport (cytoplasm to periplasm) | arg-L [cytosol] + H+ [periplasm] -> H+ [cytosol] + arg-L [periplasm] | several | - | - | -
ARGabcpp: L-arginine transport via ABC system (periplasm) | arg-L [periplasm] + ATP C10H12N5O13P3 [cytosol] + H2O [cytosol] -> ADP C10H12N5O10P2 [cytosol] + H+ [cytosol] + arg-L [cytosol] + Phosphate [cytosol] | several | 3.6.3.21 | - | -
ORNabcpp: Ornithine transport via ABC system (periplasm) | ATP C10H12N5O13P3 [cytosol] + H2O [cytosol] + Ornithine [periplasm] -> ADP C10H12N5O10P2 [cytosol] + H+ [cytosol] + Phosphate [cytosol] + Ornithine [cytosol] | several | 3.6.3.21 | - | -
CADVtpp: Lysine/Cadaverine antiporter (periplasm) | 1,5-Diaminopentane [cytosol] + H+ [periplasm] + lys-L [periplasm] -> H+ [cytosol] + 1,5-Diaminopentane [periplasm] + lys-L [cytosol] | several | - | - | -
LYSt3pp: L-lysine transport out via proton antiport (cytoplasm to periplasm) | H+ [periplasm] + lys-L [cytosol] -> H+ [cytosol] + lys-L [periplasm] | several | - | - | -
LYSabcpp: L-lysine transport via ABC system (periplasm) | ATP C10H12N5O13P3 [cytosol] + H2O [cytosol] + lys-L [periplasm] -> ADP C10H12N5O10P2 [cytosol] + H+ [cytosol] + Phosphate [cytosol] + lys-L [cytosol] | several | 3.6.3.21 | - | -
LYSt2pp: L-lysine transport in via proton symport (periplasm) | H+ [periplasm] + lys-L [periplasm] -> H+ [cytosol] + lys-L [cytosol] | several | - | - | -
CRNDabcpp: D-carnitine transport via ABC system (periplasm) | ATP C10H12N5O13P3 [cytosol] + crn-D [periplasm] + H2O [cytosol] -> ADP C10H12N5O10P2 [cytosol] + H+ [cytosol] + crn-D [cytosol] + Phosphate [cytosol] | several | - | - | -
CRNDt2rpp: D-carnitine outward transport (H+ antiport) | crn-D [periplasm] + H+ [periplasm] <-> H+ [cytosol] + crn-D [cytosol] | several | - | - | -
CRNt8pp: L-carnitine/D-carnitine antiporter (periplasm) | crn-D [cytosol] + L-Carnitine [periplasm] -> crn-D [periplasm] + L-Carnitine [cytosol] | several | - | - | -
CYSabc2pp: L-cysteine export via ABC system (cytoplasm to periplasm) | ATP C10H12N5O13P3 [cytosol] + cys-L [cytosol] + H2O [cytosol] -> ADP C10H12N5O10P2 [cytosol] + H+ [cytosol] + cys-L [periplasm] + Phosphate [cytosol] | several | 3.6.3.21 | - | -
CYSabcpp: L-cysteine uptake via ABC system (periplasm) | ATP C10H12N5O13P3 [cytosol] + cys-L [periplasm] + H2O [cytosol] -> ADP C10H12N5O10P2 [cytosol] + H+ [cytosol] + cys-L [cytosol] + Phosphate [cytosol] | several | 3.6.3.21 | - | -
CYStpp: L-cysteine export via facilitated transport | cys-L [cytosol] -> cys-L [periplasm] | several | - | - | -
FORt2pp: Formate transport via proton symport (uptake only, periplasm) | Formate [periplasm] + H+ [periplasm] -> H+ [cytosol] + Formate [cytosol] | several | - | - | -
FORtppi: Formate transport via diffusion (cytoplasm to periplasm) | Formate [cytosol] -> Formate [periplasm] | several | - | - | -
INDOLEt2pp: Indole transport via proton symport, irreversible (periplasm) | H+ [cytosol] + Indole [cytosol] -> Indole [periplasm] + H+ [periplasm] | several | - | - | -
INDOLEt2rpp: Indole transport via proton symport, reversible (periplasm) | H+ [periplasm] + Indole [periplasm] <-> Indole [cytosol] + H+ [cytosol] | several | - | - | -
LCTSt3ipp: Lactose transport via proton aniport (periplasm) | H+ [periplasm] + Lactose C12H22O11 [cytosol] -> H+ [cytosol] + Lactose C12H22O11 [periplasm] | several | - | - | -
LCTStpp: Lactose transport via proton symport (periplasm) | H+ [periplasm] + Lactose C12H22O11 [periplasm] <-> H+ [cytosol] + Lactose C12H22O11 [cytosol] | several | - | - | -
MELIBt2pp: Melibiose transport in via symport (periplasm) | H+ [periplasm] + Melibiose C12H22O11 [periplasm] -> H+ [cytosol] + Melibiose C12H22O11 [cytosol] | several | - | - | -
MELIBt3ipp: Melibiose transport in via antiport (periplasm) | H+ [periplasm] + Melibiose C12H22O11 [cytosol] -> H+ [cytosol] + Melibiose C12H22O11 [periplasm] | several | - | - | -
THRabcpp: L-threonine transport via ABC system (periplasm) | ATP C10H12N5O13P3 [cytosol] + H2O [cytosol] + thr-L [periplasm] -> ADP C10H12N5O10P2 [cytosol] + thr-L [cytosol] + H+ [cytosol] + Phosphate [cytosol] | several | - | - | -
THRt2pp: L-threonine efflux transport via proton antiport (periplasm) | H+ [periplasm] + thr-L [cytosol] -> H+ [cytosol] + thr-L [periplasm] | several | - | - | -
THRt2rpp: L-threonine reversible transport via proton symport (periplasm) | H+ [periplasm] + thr-L [periplasm] <-> thr-L [cytosol] + H+ [cytosol] | several | - | - | -
THRt4pp: L-threonine  via sodium symport (periplasm) | Sodium [periplasm] + thr-L [periplasm] -> thr-L [cytosol] + Sodium [cytosol] | several | - | - | -